GCA_003315195.1 (dienerlab/2026_strain_course): chorismate biosynthesis from 3-dehydroquinate
Organism: an organism or community that the file does not name
6 reactions and 4 genes.

1. ATP:shikimate 3-phosphotransferase (rxn01739_c0), EC 2.7.1.71
   ATP + Shikimate -> H+ + ADP + 3-phosphoshikimate  (cytosol)
   KEGG R02412; MetaNetX MNXR104379

2. Phosphoenolpyruvate:3-phosphoshikimate 5-O-(1-carboxyvinyl)-transferase (rxn02476_c0), EC 2.5.1.19
   Phosphoenolpyruvate + 3-phosphoshikimate <-> Phosphate + 5-O--1-Carboxyvinyl-3-phosphoshikimate  (cytosol)
   Genes: QNRV01000030_1_9
   KEGG R03460; MetaNetX MNXR103226

3. 5-O-(1-Carboxyvinyl)-3-phosphoshikimate phosphate-lyase (chorismate-forming) (rxn01255_c0), EC 4.2.3.5
   5-O--1-Carboxyvinyl-3-phosphoshikimate -> Phosphate + Chorismate  (cytosol)
   Genes: QNRV01000030_1_10
   KEGG R01714; MetaNetX MNXR96709

4. Shikimate:NADP+ 3-oxidoreductase (rxn01740_c0), EC 1.1.1.282
   NADP + Shikimate <-> H+ + NADPH + 3-Dehydroshikimate  (cytosol)
   Genes: QNRV01000015_1_19
   KEGG R02413; MetaNetX MNXR104378

5. Shikimate:NADP+ 5-oxidoreductase (rxn01741_c0), EC 1.1.1.25
   NADP + Shikimate <-> H+ + NADPH + 5-Dehydroshikimate  (cytosol)
   Genes: QNRV01000015_1_19

6. 3-Dehydroquinate hydro-lyase (rxn02213_c0), EC 4.2.1.10
   5-Dehydroquinate -> H2O + 3-Dehydroshikimate  (cytosol)
   Genes: QNRV01000015_1_20
   KEGG R03084; MetaNetX MNXR97449

Genes: QNRV01000030_1_10, QNRV01000015_1_19, QNRV01000015_1_20, QNRV01000030_1_9